Aflatoxin biosynthesis in Hydrogenobaculum sp. HO
Subsystem of Path2Models BMID000000142478, a genome-scale metabolic model of Hydrogenobaculum sp. HO. It holds 1 reaction and 4 genes.
The model assigns no subsystems; reactions are grouped by the KEGG pathway of their KEGG reaction, so a group may be only a fragment of its pathway. Arrows are two-way because the pipeline did not curate directions.

1. Acetyl-CoA:carbon-dioxide ligase (ADP-forming), EC 6.4.1.2
   H(+) + malonyl-CoA(5-) + ADP + phosphate ⇌ acetyl-CoA(4-) + ATP + bicarbonate  (intracellular)
   Genes: HydHO_0337 or HydHO_0824 or HydHO_1021 or HydHO_1360